One subsystem of AGORA2 Staphylococcus aureus M0513, a genome-scale metabolic model of Staphylococcus aureus M0513, version 2.01: 9 reactions and 8 genes.

reaction | equation | compartment | EC | gene rule | PMID
6-phospho-beta-galactosidase | H2O + Lactose 6-phosphate <=> 6-Phospho-D-galactose + D-glucose | cytosol | 3.2.1.85 | - | -
6-phospho-beta-galactosidase | H2O + Lactose 6-phosphate <=> 6-Phospho-D-galactose + beta D-glucose | cytosol | 3.2.1.85 | UIG_RS14950 | -
galactose-6-phosphate isomerase | 6-Phospho-D-galactose <=> D-Tagatose 6-phosphate | cytosol | 5.3.1.26 | UIG_RS14920 or UIG_RS14925 | -
Galactitol-1-phosphate dehydrogenase | Galactitol 1-phosphate + NAD+ <=> H+ + NADH + D-Tagatose 6-phosphate | cytosol | 1.1.1.251 | UIG_RS11355 | -
Galactokinase | ATP + D-Galactose => ADP + D-galactopyranose 1-phosphate + H+ | cytosol | 2.7.1.6 | - | -
UDPglucose-Hexose-1-Phosphate Uridylyltransferase | D-galactopyranose 1-phosphate + UDPglucose <=> D-Glucose 1-phosphate + UDP-D-galactose(2-) | cytosol | 2.7.7.12 | - | -
UTP-Glucose-1-Phosphate Uridylyltransferase | D-Glucose 1-phosphate + H+ + UTP <=> Diphosphate + UDPglucose | cytosol | 2.7.7.9 | UIG_RS13495 | -
UDPglucose 4-Epimerase | UDPglucose <=> UDP-D-galactose(2-) | cytosol | 5.1.3.2 | UIG_RS11730 or UIG_RS11900 | -
Tagatose-bisphosphate aldolase | D-Tagatose 1,6-biphosphate <=> Dihydroxyacetone phosphate + Glyceraldehyde 3-phosphate | cytosol | 4.1.2.40 | UIG_RS14935 | -

Genes: UIG_RS14950, UIG_RS14920, UIG_RS14925, UIG_RS13495, UIG_RS11355, UIG_RS14935, UIG_RS11730, UIG_RS11900

Subsystem: Galactose metabolism